One subsystem of 16bestgem Phytophthora infestans, a genome-scale metabolic model of Phytophthora infestans: 3 reactions and 2 genes.

- S-adenosyl-L-methionine + 2-methyl-6-geranylgeranyl-1,4-benzoquinol => S-adenosyl-L-homocysteine + 2,3-dimethyl-6-geranylgeranyl-1,4-benzoquinol + H+ in the cytosol. S-adenosyl-L-methionine:6-geranylgeranyl-2-methylbenzene-1,4-diol C3-methyltransferase, encoded by PITG_15904T0 and PITG_15903T0.
- S-adenosyl-L-methionine + γ-tocotrienol => S-adenosyl-L-homocysteine + α-tocotrienol + H+ in the cytosol. S-adenosyl-L-methionine:gamma-tocotrienol 5-O-methyltransferase, encoded by PITG_15904T0 and PITG_15903T0.
- S-adenosyl-L-methionine + δ-tocotrienol => S-adenosyl-L-homocysteine + β-tocotrienol + H+ in the cytosol. S-adenosyl-L-methionine:delta-tocotrienol 5-O-methyltransferase, encoded by PITG_15904T0 and PITG_15903T0.

Genes: PITG_15904T0, PITG_15903T0

Subsystem: vitamin E biosynthesis (tocotrienols)